A KEGG organism pathway
Organism: Cotesia typhae (Eukaryotes > Animals > Insects > Hymenoptera)
Derived from the reference map by orthology, which does not show that the pathway is active here.
Only part of this genome's gene assignments is listed here. (part 3 of 8)

Reaction sequence 39
1) alpha-D-Glucose <=> alpha-D-Glucose 6-phosphate. Reaction R01786 (141530643, Hex-a), as in step 1 of reaction sequence 6.
2) alpha-D-Glucose 6-phosphate <=> D-Glucose 1-phosphate. D-Glucose 1-phosphate <=> alpha-D-Glucose 6-phosphate (R00959, EC 5.4.2.2). Catalysed by phosphoglucomutase / phosphopentomutase: Pgm2a (141538373).
3) D-Glucose 1-phosphate <=> UDP-glucose. UTP + D-Glucose 1-phosphate <=> Diphosphate + UDP-glucose (R00289, EC 2.7.7.9). Catalysed by UTP--glucose-1-phosphate uridylyltransferase: Ugp (141529877).

Reaction sequence 40
1) Choline <=> Choline phosphate. ATP + Choline <=> ADP + Choline phosphate (R01021, EC 2.7.1.32). Catalysed by choline/ethanolamine kinase: 141526398.
2) Choline phosphate <=> CDP-choline. CTP + Choline phosphate <=> Diphosphate + CDP-choline (R01890, EC 2.7.7.15). Catalysed by choline-phosphate cytidylyltransferase: 141535801.
3) CDP-choline <=> Phosphatidylcholine. CDP-choline + 1,2-Diacyl-sn-glycerol <=> CMP + Phosphatidylcholine (R01321, EC 2.7.8.2). Catalysed by choline/ethanolamine phosphotransferase: Bbc (141533373).

Reaction sequence 41
1) Ethanolamine <=> Ethanolamine phosphate. ATP + Ethanolamine <=> ADP + Ethanolamine phosphate (R01468, EC 2.7.1.82). Catalysed by ethanolamine kinase: Eas (141533591); choline/ethanolamine kinase: 141526398.
2) Ethanolamine phosphate <=> CDP-ethanolamine. CTP + Ethanolamine phosphate <=> Diphosphate + CDP-ethanolamine (R02038, EC 2.7.7.14). Catalysed by ethanolamine-phosphate cytidylyltransferase: Pect (141527074).
3) CDP-ethanolamine <=> Phosphatidylethanolamine. CDP-ethanolamine + 1,2-Diacyl-sn-glycerol <=> CMP + Phosphatidylethanolamine (R02057, EC 2.7.8.1). Catalysed by ethanolaminephosphotransferase: 141534934; choline/ethanolamine phosphotransferase: Bbc.

Reaction sequence 42
1) Octanoyl-[acp] <=> [Glycine cleavage system H]-N6-octanoyl-L-lysine. Octanoyl-[acp] + Glycine cleavage system H <=> [Glycine cleavage system H]-N6-octanoyl-L-lysine + Acyl-carrier protein (R12428, EC 2.3.1.181). Catalysed by lipoyl(octanoyl) transferase 2: Lipt2 (141538495).
2) [Glycine cleavage system H]-N6-octanoyl-L-lysine <=> Dihydrolipoylprotein. [Glycine cleavage system H]-N6-octanoyl-L-lysine + [Fe-S] cluster scaffold protein carrying a [4Fe-4S]2+ cluster + 2 S-Adenosyl-L-methionine + 2 Reduced [2Fe-2S] ferredoxin + 8 H+ <=> Dihydrolipoylprotein + [Fe-S] cluster scaffold protein + 2 Hydrogen sulfide + 4 Fe2+ + 2 L-Methionine + 2 5'-Deoxyadenosine + 2 Oxidized [2Fe-2S] ferredoxin (R12424, EC 2.8.1.8). Catalysed by lipoyl synthase: Las (141525314).
3) Dihydrolipoylprotein <=> Enzyme N6-(dihydrolipoyl)lysine. Dihydrolipoylprotein + Lipoyl-carrier protein E2 <=> Glycine cleavage system H + Enzyme N6-(dihydrolipoyl)lysine (R12432, EC 2.3.1.204). Catalysed by lipoyltransferase 1: Lipt1 (141532205).

Reaction sequence 43
1) D-Mannose <=> D-Mannose 6-phosphate. ATP + D-Mannose <=> ADP + D-Mannose 6-phosphate (R01326, EC 2.7.1.1). Catalysed by hexokinase: 141530643, Hex-a.
2) D-Mannose 6-phosphate <=> D-Mannose 1-phosphate (R01818, EC 5.4.2.8). Catalysed by phosphomannomutase: Pmm2 (141527274).
3) D-Mannose 1-phosphate <=> GDP-mannose. GTP + D-Mannose 1-phosphate <=> Diphosphate + GDP-mannose (R00885, EC 2.7.7.13). Catalysed by mannose-1-phosphate guanylyltransferase: Gmppa (141527877), Gmppb (141530449).

Reaction sequence 44
1) L-Arginine <=> L-Ornithine. L-Arginine + H2O <=> L-Ornithine + Urea (R00551, EC 3.5.3.1). Catalysed by arginase: Arg (141534745).
2) L-Ornithine <=> Putrescine. L-Ornithine <=> Putrescine + CO2 (R00670, EC 4.1.1.17). Catalysed by ornithine decarboxylase: 141532632, 141534042.

Reaction sequence 45
1) L-Serine + L-Homocysteine <=> L-Cystathionine. L-Serine + L-Homocysteine <=> L-Cystathionine + H2O (R01290, EC 4.2.1.22). Catalysed by cystathionine beta-synthase: Cbs (141532733).
2) L-Cystathionine <=> L-Cysteine. L-Cystathionine + H2O <=> L-Cysteine + Ammonia + 2-Oxobutanoate (R01001, EC 4.4.1.1). Catalysed by cystathionine gamma-lyase: Cth (141534643).

Reaction sequence 46
1) L-Glutamate <=> gamma-L-Glutamyl-L-cysteine. ATP + L-Glutamate + L-Cysteine <=> ADP + Orthophosphate + gamma-L-Glutamyl-L-cysteine (R00894, EC 6.3.2.2). Catalysed by glutamate---cysteine ligase catalytic subunit: 141534163, 141534164; glutamate---cysteine ligase regulatory subunit: Gclm (141535132).
2) gamma-L-Glutamyl-L-cysteine <=> Glutathione. ATP + gamma-L-Glutamyl-L-cysteine + Glycine <=> ADP + Orthophosphate + Glutathione (R00497, EC 6.3.2.3). Catalysed by glutathione synthase: 141528322, 141533972.

Reaction sequence 47
1) Sphingosine <=> Sphingosine 1-phosphate. Sphingosine + ATP <=> Sphingosine 1-phosphate + ADP (R01926, EC 2.7.1.91). Catalysed by sphingosine kinase: Sk2 (141524335).
2) Sphingosine 1-phosphate <=> Ethanolamine phosphate. Sphingosine 1-phosphate <=> Ethanolamine phosphate + Hexadecenal (R06516, EC 4.1.2.27). Catalysed by sphinganine-1-phosphate aldolase: Sply (141538472).

Reaction sequence 48
1) GDP-mannose <=> GDP-4-dehydro-6-deoxy-D-mannose. GDP-mannose <=> GDP-4-dehydro-6-deoxy-D-mannose + H2O (R00888, EC 4.2.1.47). Catalysed by GDPmannose 4,6-dehydratase: Gmd (141538223).
2) GDP-4-dehydro-6-deoxy-D-mannose <=> GDP-L-fucose. GDP-L-fucose + NADP+ <=> GDP-4-dehydro-6-deoxy-D-mannose + NADPH + H+ (R05692, EC 1.1.1.271). Catalysed by GDP-L-fucose synthase: Gmer (141534296).

Reaction sequence 49 (genes listed for only part of it)
1) Dolichyl phosphate <=> N-Acetyl-D-glucosaminyldiphosphodolichol. Reaction R05969.
2) N-Acetyl-D-glucosaminyldiphosphodolichol <=> N,N'-Chitobiosyldiphosphodolichol. UDP-N-acetyl-D-glucosamine + N-Acetyl-D-glucosaminyldiphosphodolichol <=> UDP + N,N'-Chitobiosyldiphosphodolichol (R05970, EC 2.4.1.141). Catalysed by beta-1,4-N-acetylglucosaminyltransferase: Alg13 (141531423).
3) N,N'-Chitobiosyldiphosphodolichol <=> (GlcNAc)2 (Man)1 (PP-Dol)1. Reaction R05972.
4) (GlcNAc)2 (Man)1 (PP-Dol)1 <=> (GlcNAc)2 (Man)2 (PP-Dol)1. GDP-D-mannose + G00003 <=> GDP + G00004 (R05973, EC 2.4.1.132). Catalysed by alpha-1,3/alpha-1,6-mannosyltransferase: Alg2 (141535538).
5) (GlcNAc)2 (Man)2 (PP-Dol)1 <=> (GlcNAc)2 (Man)3 (PP-Dol)1. GDP-D-mannose + G00004 <=> GDP + G00005 (R06238, EC 2.4.1.257). Catalysed by alpha-1,3/alpha-1,6-mannosyltransferase: Alg2.
6) (GlcNAc)2 (Man)3 (PP-Dol)1 <=> (GlcNAc)2 (Man)4 (PP-Dol)1. G00005 + GDP-D-mannose <=> G10526 + GDP (R06127, EC 2.4.1.131). Catalysed by alpha-1,2-mannosyltransferase: Alg11 (141534532).
7) (GlcNAc)2 (Man)4 (PP-Dol)1 <=> (GlcNAc)2 (Man)5 (PP-Dol)1. G10526 + GDP-D-mannose <=> G00006 + GDP (R06128, EC 2.4.1.131). Catalysed by alpha-1,2-mannosyltransferase: Alg11.
8) (GlcNAc)2 (Man)5 (PP-Dol)1 <=> (GlcNAc)2 (Man)6 (PP-Dol)1. Dolichyl phosphate D-mannose + G00006 <=> Dolichyl phosphate + G10595 (R06258, EC 2.4.1.258). Catalysed by alpha-1,3-mannosyltransferase: Alg3 (141533414).
9) (GlcNAc)2 (Man)6 (PP-Dol)1 <=> (GlcNAc)2 (Man)7 (PP-Dol)1. Reaction R06259.
10) (GlcNAc)2 (Man)7 (PP-Dol)1 <=> (GlcNAc)2 (Man)8 (PP-Dol)1. Dolichyl phosphate D-mannose + G10596 <=> Dolichyl phosphate + G10597 (R06260, EC 2.4.1.260). Catalysed by alpha-1,6-mannosyltransferase: Alg12 (141530396).
11) (GlcNAc)2 (Man)8 (PP-Dol)1 <=> (GlcNAc)2 (Man)9 (PP-Dol)1. Reaction R06261.
12) From the substrate of step 1: Dolichyl phosphate <=> Dolichyl beta-D-glucosyl phosphate. UDP-glucose + Dolichyl phosphate <=> UDP + Dolichyl beta-D-glucosyl phosphate (R01005, EC 2.4.1.117). Catalysed by dolichyl-phosphate beta-glucosyltransferase: Wol (141534854).
13) Dolichyl beta-D-glucosyl phosphate + (GlcNAc)2 (Man)9 (PP-Dol)1 <=> (Glc)1 (GlcNAc)2 (Man)9 (PP-Dol)1. Dolichyl D-glucosyl phosphate + G00007 <=> Dolichyl phosphate + G10598 (R06262, EC 2.4.1.267). Catalysed by alpha-1,3-glucosyltransferase: Gny (141525227).
14) (Glc)1 (GlcNAc)2 (Man)9 (PP-Dol)1 <=> (Glc)2 (GlcNAc)2 (Man)9 (PP-Dol)1. Dolichyl D-glucosyl phosphate + G10598 <=> Dolichyl phosphate + G10599 (R06263, EC 2.4.1.265). Catalysed by alpha-1,3-glucosyltransferase: Xit (141535217).
15) (Glc)2 (GlcNAc)2 (Man)9 (PP-Dol)1 <=> (Glc)3 (GlcNAc)2 (Man)9 (PP-Dol)1. Dolichyl D-glucosyl phosphate + G10599 <=> Dolichyl phosphate + G00008 (R06264, EC 2.4.1.256). Catalysed by alpha-1,2-glucosyltransferase: Alg10 (141525052).

Reaction sequence 50 (genes listed for only part of it)
1) 5-Phospho-alpha-D-ribose 1-diphosphate + L-Glutamine <=> 5-Phosphoribosylamine. 5-Phosphoribosylamine + Diphosphate + L-Glutamate <=> L-Glutamine + 5-Phospho-alpha-D-ribose 1-diphosphate + H2O (R01072, EC 2.4.2.14). Catalysed by amidophosphoribosyltransferase: 141536497.
2) 5-Phosphoribosylamine <=> 5'-Phosphoribosylglycinamide. ATP + 5-Phosphoribosylamine + Glycine <=> ADP + Orthophosphate + 5'-Phosphoribosylglycinamide (R04144, EC 6.3.4.13). Catalysed by phosphoribosylamine--glycine ligase / phosphoribosylglycinamide formyltransferase / phosphoribosylformylglycinamidine cyclo-ligase: Gart (141531686).
3) 5'-Phosphoribosylglycinamide <=> 5'-Phosphoribosyl-N-formylglycinamide. 10-Formyltetrahydrofolate + 5'-Phosphoribosylglycinamide <=> Tetrahydrofolate + 5'-Phosphoribosyl-N-formylglycinamide (R04325, EC 2.1.2.2). Catalysed by phosphoribosylamine--glycine ligase / phosphoribosylglycinamide formyltransferase / phosphoribosylformylglycinamidine cyclo-ligase: Gart.
4) 5'-Phosphoribosyl-N-formylglycinamide <=> 2-(Formamido)-N1-(5'-phosphoribosyl)acetamidine. ATP + 5'-Phosphoribosyl-N-formylglycinamide + L-Glutamine + H2O <=> ADP + Orthophosphate + 2-(Formamido)-N1-(5'-phosphoribosyl)acetamidine + L-Glutamate (R04463, EC 6.3.5.3). Catalysed by phosphoribosylformylglycinamidine synthase: Pfas (141525164).
5) 2-(Formamido)-N1-(5'-phosphoribosyl)acetamidine <=> Aminoimidazole ribotide. ATP + 2-(Formamido)-N1-(5'-phosphoribosyl)acetamidine <=> ADP + Orthophosphate + Aminoimidazole ribotide (R04208, EC 6.3.3.1). Catalysed by phosphoribosylamine--glycine ligase / phosphoribosylglycinamide formyltransferase / phosphoribosylformylglycinamidine cyclo-ligase: Gart.
6) Aminoimidazole ribotide <=> 5-Carboxyamino-1-(5-phospho-D-ribosyl)imidazole. Reaction R07404.
7) 5-Carboxyamino-1-(5-phospho-D-ribosyl)imidazole <=> 1-(5-Phospho-D-ribosyl)-5-amino-4-imidazolecarboxylate. Reaction R07405.
  Alternative to steps 6-7: Aminoimidazole ribotide <=> 1-(5-Phospho-D-ribosyl)-5-amino-4-imidazolecarboxylate. 1-(5-Phospho-D-ribosyl)-5-amino-4-imidazolecarboxylate <=> Aminoimidazole ribotide + CO2 (R04209, EC 4.1.1.21). Catalysed by phosphoribosylaminoimidazole carboxylase / phosphoribosylaminoimidazole-succinocarboxamide synthase: Paics (141536499).
8) 1-(5-Phospho-D-ribosyl)-5-amino-4-imidazolecarboxylate <=> 1-(5'-Phosphoribosyl)-5-amino-4-(N-succinocarboxamide)-imidazole. ATP + 1-(5-Phospho-D-ribosyl)-5-amino-4-imidazolecarboxylate + L-Aspartate <=> ADP + Orthophosphate + 1-(5'-Phosphoribosyl)-5-amino-4-(N-succinocarboxamide)-imidazole (R04591, EC 6.3.2.6). Catalysed by phosphoribosylaminoimidazole carboxylase / phosphoribosylaminoimidazole-succinocarboxamide synthase: Paics.
9) 1-(5'-Phosphoribosyl)-5-amino-4-(N-succinocarboxamide)-imidazole <=> 1-(5'-Phosphoribosyl)-5-amino-4-imidazolecarboxamide. Reaction R04559.
10) 1-(5'-Phosphoribosyl)-5-amino-4-imidazolecarboxamide <=> 1-(5'-Phosphoribosyl)-5-formamido-4-imidazolecarboxamide. 10-Formyltetrahydrofolate + 1-(5'-Phosphoribosyl)-5-amino-4-imidazolecarboxamide <=> Tetrahydrofolate + 1-(5'-Phosphoribosyl)-5-formamido-4-imidazolecarboxamide (R04560, EC 2.1.2.3). Catalysed by phosphoribosylaminoimidazolecarboxamide formyltransferase / IMP cyclohydrolase: 141538471.
11) 1-(5'-Phosphoribosyl)-5-formamido-4-imidazolecarboxamide <=> IMP. IMP + H2O <=> 1-(5'-Phosphoribosyl)-5-formamido-4-imidazolecarboxamide (R01127, EC 3.5.4.10). Catalysed by phosphoribosylaminoimidazolecarboxamide formyltransferase / IMP cyclohydrolase: 141538471.

Reaction sequence 51
1) L-Leucine <=> 4-Methyl-2-oxopentanoate. L-Leucine + 2-Oxoglutarate <=> 4-Methyl-2-oxopentanoate + L-Glutamate (R01090, EC 2.6.1.42). Catalysed by branched-chain amino acid aminotransferase: Bcat (141532242).
2) 4-Methyl-2-oxopentanoate + Enzyme N6-(lipoyl)lysine => [Dihydrolipoyllysine-residue (2-methylpropanoyl)transferase] S-(3-methylbutanoyl)dihydrolipoyllysine. 4-Methyl-2-oxopentanoate + Thiamin diphosphate <=> 3-Methyl-1-hydroxybutyl-ThPP + CO2 (R07601, EC 1.2.4.4). Catalysed by 2-oxoisovalerate dehydrogenase E1 component subunit alpha: Bckdha (141535232); 2-oxoisovalerate dehydrogenase E1 component subunit beta: Bckdhb (141533661). Then: 3-Methyl-1-hydroxybutyl-ThPP + Enzyme N6-(lipoyl)lysine <=> [Dihydrolipoyllysine-residue (2-methylpropanoyl)transferase] S-(3-methylbutanoyl)dihydrolipoyllysine + Thiamin diphosphate (R07602, EC 1.2.4.4). Catalysed by 2-oxoisovalerate dehydrogenase E1 component subunit alpha: Bckdha; 2-oxoisovalerate dehydrogenase E1 component subunit beta: Bckdhb.
3) [Dihydrolipoyllysine-residue (2-methylpropanoyl)transferase] S-(3-methylbutanoyl)dihydrolipoyllysine <=> 3-Methylbutanoyl-CoA + Enzyme N6-(dihydrolipoyl)lysine. 3-Methylbutanoyl-CoA + Enzyme N6-(dihydrolipoyl)lysine <=> CoA + [Dihydrolipoyllysine-residue (2-methylpropanoyl)transferase] S-(3-methylbutanoyl)dihydrolipoyllysine (R04097, EC 2.3.1.168). Catalysed by 2-oxoisovalerate dehydrogenase E2 component (dihydrolipoyl transacylase): Dbct (141534127).
4) Enzyme N6-(dihydrolipoyl)lysine <=> Enzyme N6-(lipoyl)lysine. Reaction R07618 (141534244), as in step 6 of reaction sequence 4.
5) From the product of step 3: 3-Methylbutanoyl-CoA <=> 3-Methylcrotonyl-CoA. 3-Methylbutanoyl-CoA + FAD <=> 3-Methylcrotonyl-CoA + FADH2 (R04095, EC 1.3.8.4, 1.3.8.7). Catalysed by acyl-CoA dehydrogenase: Mcad; isovaleryl-CoA dehydrogenase: 141529690.
6) 3-Methylcrotonyl-CoA <=> 3-Methylglutaconyl-CoA. ATP + 3-Methylcrotonyl-CoA + HCO3- <=> ADP + Orthophosphate + 3-Methylglutaconyl-CoA (R04138, EC 6.4.1.4). Catalysed by 3-methylcrotonyl-CoA carboxylase alpha subunit: Mccc1 (141536650).
7) 3-Methylglutaconyl-CoA <=> (S)-3-Hydroxy-3-methylglutaryl-CoA. (S)-3-Hydroxy-3-methylglutaryl-CoA <=> 3-Methylglutaconyl-CoA + H2O (R02085, EC 4.2.1.18). Catalysed by methylglutaconyl-CoA hydratase: 141527267.
8) (S)-3-Hydroxy-3-methylglutaryl-CoA <=> Acetoacetate. (S)-3-Hydroxy-3-methylglutaryl-CoA <=> Acetyl-CoA + Acetoacetate (R01360, EC 4.1.3.4). Catalysed by hydroxymethylglutaryl-CoA lyase: Hmgcl (141524302).

Reaction sequence 52 (genes listed for only part of it)
1) D-Ribulose 1,5-bisphosphate <=> 2-Phosphoglycolate + 3-Phospho-D-glycerate. Reaction R03140.
2) 2-Phosphoglycolate <=> Glycolate. 2-Phosphoglycolate + H2O <=> Glycolate + Orthophosphate (R01334, EC 3.1.3.18). Catalysed by phosphoglycolate phosphatase: 141528456.
3) Glycolate + Oxygen <=> Glyoxylate + Hydrogen peroxide (R00475, EC 1.1.3.15). Catalysed by (S)-2-hydroxy-acid oxidase: Hao (141538143).
4) Hydrogen peroxide => Oxygen. 2 Hydrogen peroxide <=> Oxygen + 2 H2O (R00009, EC 1.11.1.6). Catalysed by catalase: 141528770, 141532622.
5) From the product of step 3: Glyoxylate + L-Glutamate <=> 2-Oxoglutarate + Glycine. Glycine + 2-Oxoglutarate <=> Glyoxylate + L-Glutamate (R00372, EC 2.6.1.44). Catalysed by alanine-glyoxylate transaminase / (R)-3-amino-2-methylpropionate-pyruvate transaminase: 141524682; alanine-glyoxylate transaminase / serine-glyoxylate transaminase / serine-pyruvate transaminase: Agxt (141532371).
  Alternative to step 5: Glyoxylate <=> Glycine. L-Alanine + Glyoxylate <=> Pyruvate + Glycine (R00369, EC 2.6.1.44). Catalysed by alanine-glyoxylate transaminase / (R)-3-amino-2-methylpropionate-pyruvate transaminase: 141524682; alanine-glyoxylate transaminase / serine-glyoxylate transaminase / serine-pyruvate transaminase: Agxt.
6) Glycine <=> L-Serine. Reaction R00945 (Shmt), as in step 1 of reaction sequence 16.
7) L-Serine + Glyoxylate <=> Hydroxypyruvate + Glycine (R00588, EC 2.6.1.45). Catalysed by alanine-glyoxylate transaminase / serine-glyoxylate transaminase / serine-pyruvate transaminase: Agxt.
8) Hydroxypyruvate <=> D-Glycerate. D-Glycerate + NAD+ <=> Hydroxypyruvate + NADH + H+ (R01388, EC 1.1.1.81). Catalysed by glyoxylate/hydroxypyruvate reductase: 141526667. Alternatively: D-Glycerate + NADP+ <=> Hydroxypyruvate + NADPH + H+ (R01392, EC 1.1.1.79, 1.1.1.81). Catalysed by glyoxylate/hydroxypyruvate reductase: 141526667.
9) D-Glycerate <=> 3-Phospho-D-glycerate. Reaction R01514.
10) From the product of step 7: Glycine <=> Ammonia. Reaction R01221 (141535519, 141534244, 141532707, Ppl), as in step 4 of reaction sequence 25.

Reaction sequence 53 (genes listed for only part of it)
1) GTP <=> Formamidopyrimidine nucleoside triphosphate. Reaction R00428 (141524757), as in step 1 of reaction sequence 13.
2) Formamidopyrimidine nucleoside triphosphate <=> 2,5-Diaminopyrimidine nucleoside triphosphate. Reaction R05046 (141524757), as in step 2 of reaction sequence 13.
3) 2,5-Diaminopyrimidine nucleoside triphosphate <=> 2,5-Diamino-6-(5'-triphosphoryl-3',4'-trihydroxy-2'-oxopentyl)-amino-4-oxopyrimidine. Reaction R05048 (141524757), as in step 3 of reaction sequence 13.
4) 2,5-Diamino-6-(5'-triphosphoryl-3',4'-trihydroxy-2'-oxopentyl)-amino-4-oxopyrimidine <=> 7,8-Dihydroneopterin 3'-triphosphate. Reaction R04639 (141524757), as in step 4 of reaction sequence 13.
5) 7,8-Dihydroneopterin 3'-triphosphate <=> Dihydroneopterin phosphate. Reaction R04638.
6) Dihydroneopterin phosphate <=> 7,8-Dihydroneopterin. Reaction R04621.
  Alternative to steps 5-6: 7,8-Dihydroneopterin 3'-triphosphate <=> 7,8-Dihydroneopterin. 7,8-Dihydroneopterin 3'-triphosphate + 3 H2O <=> 7,8-Dihydroneopterin + 3 Orthophosphate (R04620, EC 3.1.3.1). Catalysed by alkaline phosphatase: 141526672, 141527269, 141527444.
7) 7,8-Dihydroneopterin <=> 6-(Hydroxymethyl)-7,8-dihydropterin. Reaction R03504.
8) 6-(Hydroxymethyl)-7,8-dihydropterin <=> 6-Hydroxymethyl-7,8-dihydropterin diphosphate. Reaction R03503.
9) From the product of step 7: 6-(Hydroxymethyl)-7,8-dihydropterin <=> Dihydropteroate. Reaction R03066.
10) From the product of step 8: 6-Hydroxymethyl-7,8-dihydropterin diphosphate <=> Dihydropteroate. Reaction R03067.
11) Dihydropteroate <=> Dihydrofolate. ATP + Dihydropteroate + L-Glutamate <=> ADP + Orthophosphate + Dihydrofolate (R02237, EC 6.3.2.17). Catalysed by folylpolyglutamate synthase: Fpgs1 (141532204).
12) Dihydrofolate <=> Tetrahydrofolate. Tetrahydrofolate + NAD+ <=> Dihydrofolate + NADH + H+ (R00936, EC 1.5.1.3). Catalysed by dihydrofolate reductase: Dhfr (141525948). Alternatively: Tetrahydrofolate + NADP+ <=> Dihydrofolate + NADPH + H+ (R00939, EC 1.5.1.3). Catalysed by dihydrofolate reductase: Dhfr.

Reaction sequence 54 (genes listed for only part of it)
1) L-Lysine <=> N6-(L-1,3-Dicarboxypropyl)-L-lysine. N6-(L-1,3-Dicarboxypropyl)-L-lysine + NADP+ + H2O <=> L-Lysine + 2-Oxoglutarate + NADPH + H+ (R00716, EC 1.5.1.8). Catalysed by alpha-aminoadipic semialdehyde synthase: Lkrsdh (141524519).
2) N6-(L-1,3-Dicarboxypropyl)-L-lysine <=> L-2-Aminoadipate 6-semialdehyde. N6-(L-1,3-Dicarboxypropyl)-L-lysine + NAD+ + H2O <=> L-Glutamate + L-2-Aminoadipate 6-semialdehyde + NADH + H+ (R02313, EC 1.5.1.9). Catalysed by alpha-aminoadipic semialdehyde synthase: Lkrsdh.
3) L-2-Aminoadipate 6-semialdehyde <=> L-2-Aminoadipate. L-2-Aminoadipate 6-semialdehyde + NAD+ + H2O <=> L-2-Aminoadipate + NADH + H+ (R03102, EC 1.2.1.31). Catalysed by aldehyde dehydrogenase family 7 member A1: Aldh7a1 (141531689). Alternatively: L-2-Aminoadipate 6-semialdehyde + NADP+ + H2O <=> L-2-Aminoadipate + NADPH + H+ (R03103, EC 1.2.1.31). Catalysed by aldehyde dehydrogenase family 7 member A1: Aldh7a1.
4) L-2-Aminoadipate <=> 2-Oxoadipate. Reaction R01939.
5) 2-Oxoadipate + Enzyme N6-(lipoyl)lysine => [Dihydrolipoyllysine-residue succinyltransferase] S-glutaryldihydrolipoyllysine. 2-Oxoadipate + Enzyme N6-(lipoyl)lysine <=> [Dihydrolipoyllysine-residue succinyltransferase] S-glutaryldihydrolipoyllysine + CO2 (R01940, EC 1.2.4.-). Catalysed by 2-oxoadipate dehydrogenase E1 component: 141537438. Alternatively: 2-Oxoadipate + Thiamin diphosphate <=> 4-Carboxy-1-hydroxybutyryl-ThPP + CO2 (R13166, EC 1.2.4.-). Catalysed by 2-oxoadipate dehydrogenase E1 component: 141537438. Then: 4-Carboxy-1-hydroxybutyryl-ThPP + Enzyme N6-(lipoyl)lysine <=> [Dihydrolipoyllysine-residue succinyltransferase] S-glutaryldihydrolipoyllysine + Thiamin diphosphate (R13167, EC 1.2.4.-). Catalysed by 2-oxoadipate dehydrogenase E1 component: 141537438.
6) [Dihydrolipoyllysine-residue succinyltransferase] S-glutaryldihydrolipoyllysine => Glutaryl-CoA. Glutaryl-CoA + Enzyme N6-(dihydrolipoyl)lysine <=> CoA + [Dihydrolipoyllysine-residue succinyltransferase] S-glutaryldihydrolipoyllysine (R02571, EC 2.3.1.61). Catalysed by 2-oxoglutarate dehydrogenase E2 component (dihydrolipoamide succinyltransferase): 141530692.
  Alternative to steps 5-6: 2-Oxoadipate <=> Glutaryl-CoA. 2-Oxoadipate + CoA + NAD+ <=> Glutaryl-CoA + CO2 + NADH + H+ (R01933, EC 1.2.1.-). Catalysed by dihydrolipoyl dehydrogenase: 141534244; 2-oxoglutarate dehydrogenase E2 component (dihydrolipoamide succinyltransferase): 141530692; 2-oxoadipate dehydrogenase E1 component: 141537438.
7) New starting compound: Enzyme N6-(dihydrolipoyl)lysine <=> Enzyme N6-(lipoyl)lysine. Reaction R07618 (141534244), as in step 6 of reaction sequence 4.
8) From the product of step 6: Glutaryl-CoA <=> Crotonoyl-CoA. Glutaryl-CoA + Electron-transferring flavoprotein <=> Crotonoyl-CoA + Reduced electron-transferring flavoprotein + CO2 (R02488, EC 1.3.8.6). Catalysed by glutaryl-CoA dehydrogenase: 141534777.
9) Crotonoyl-CoA <=> (S)-3-Hydroxybutanoyl-CoA. Reaction R03026 (Echs1, Mtpalpha), as in step 26 of reaction sequence 2.
10) (S)-3-Hydroxybutanoyl-CoA <=> Acetoacetyl-CoA. Reaction R01975.

Reaction sequence 55 (genes listed for only part of it)
1) L-Methionine <=> S-Adenosyl-L-methionine. Reaction R00177.
2) S-Adenosyl-L-methionine <=> S-Adenosylmethioninamine. S-Adenosyl-L-methionine + H+ <=> S-Adenosylmethioninamine + CO2 (R00178, EC 4.1.1.50). Catalysed by S-adenosylmethionine decarboxylase: Samdc (141526719).
3) S-Adenosylmethioninamine <=> 5'-Methylthioadenosine. S-Adenosylmethioninamine + Putrescine <=> 5'-Methylthioadenosine + Spermidine (R01920, EC 2.5.1.16). Catalysed by spermidine synthase: Spds (141526705).
4) 5'-Methylthioadenosine <=> 5-Methylthio-D-ribose. Reaction R01401.
5) 5-Methylthio-D-ribose <=> S-Methyl-5-thio-D-ribose 1-phosphate. Reaction R04143.
  Alternative to steps 4-5: 5'-Methylthioadenosine <=> S-Methyl-5-thio-D-ribose 1-phosphate. 5'-Methylthioadenosine + Orthophosphate <=> Adenine + S-Methyl-5-thio-D-ribose 1-phosphate (R01402, EC 2.4.2.28). Catalysed by 5'-methylthioadenosine phosphorylase: 141527854.
6) S-Methyl-5-thio-D-ribose 1-phosphate <=> S-Methyl-5-thio-D-ribulose 1-phosphate (R04420, EC 5.3.1.23). Catalysed by methylthioribose-1-phosphate isomerase: 141538473.
7) S-Methyl-5-thio-D-ribulose 1-phosphate <=> 2,3-Diketo-5-methylthiopentyl-1-phosphate. S-Methyl-5-thio-D-ribulose 1-phosphate <=> 2,3-Diketo-5-methylthiopentyl-1-phosphate + H2O (R07392, EC 4.2.1.109). Catalysed by methylthioribulose-1-phosphate dehydratase: 141536807.
8) 2,3-Diketo-5-methylthiopentyl-1-phosphate <=> 2-Hydroxy-3-keto-5-methylthiopentenyl-1-phosphate. Reaction R07393.
9) 2-Hydroxy-3-keto-5-methylthiopentenyl-1-phosphate <=> 1,2-Dihydroxy-5-(methylthio)pent-1-en-3-one. Reaction R07394.
10) 1,2-Dihydroxy-5-(methylthio)pent-1-en-3-one <=> 4-Methylthio-2-oxobutanoic acid. 1,2-Dihydroxy-5-(methylthio)pent-1-en-3-one + Oxygen <=> 4-Methylthio-2-oxobutanoic acid + Formate (R07364, EC 1.13.11.54). Catalysed by 1,2-dihydroxy-3-keto-5-methylthiopentene dioxygenase: Adi1 (141534538).
11) 4-Methylthio-2-oxobutanoic acid <=> L-Methionine. 4-Methylthio-2-oxobutanoic acid + L-Glutamate <=> L-Methionine + 2-Oxoglutarate (R07396, EC 2.6.1.5). Catalysed by tyrosine aminotransferase: Tat.

Reaction sequence 56 (genes listed for only part of it)
1) L-Glutamate <=> L-Glutamyl-tRNA(Glu). tRNA(Glu) + L-Glutamate + ATP <=> L-Glutamyl-tRNA(Glu) + Diphosphate + AMP (R05578, EC 6.1.1.17). Catalysed by glutamyl-tRNA synthetase: Glurs-m (141536280); bifunctional glutamyl/prolyl-tRNA synthetase: Gluprors (141533283).
2) L-Glutamyl-tRNA(Glu) <=> (S)-4-Amino-5-oxopentanoate. Reaction R04109.
3) (S)-4-Amino-5-oxopentanoate <=> 5-Aminolevulinate. Reaction R02272.
4) 5-Aminolevulinate <=> Porphobilinogen. Reaction R00036.
5) Porphobilinogen <=> Hydroxymethylbilane. 4 Porphobilinogen + H2O <=> Hydroxymethylbilane + 4 Ammonia (R00084, EC 2.5.1.61). Catalysed by hydroxymethylbilane synthase: L(3)02640 (141527188).
6) Hydroxymethylbilane <=> Uroporphyrinogen III. Hydroxymethylbilane <=> Uroporphyrinogen III + H2O (R03165, EC 4.2.1.75). Catalysed by uroporphyrinogen-III synthase: Uros1 (141533356).
7) Uroporphyrinogen III <=> Coproporphyrinogen III. Uroporphyrinogen III <=> Coproporphyrinogen III + 4 CO2 (R03197, EC 4.1.1.37). Catalysed by uroporphyrinogen decarboxylase: Urod (141529048).
8) Coproporphyrinogen III <=> Protoporphyrinogen IX. Coproporphyrinogen III + Oxygen <=> Protoporphyrinogen IX + 2 CO2 + 2 H2O (R03220, EC 1.3.3.3). Catalysed by coproporphyrinogen III oxidase: Coprox (141528375).
9) Protoporphyrinogen IX <=> Protoporphyrin. Protoporphyrinogen IX + 3 Oxygen <=> Protoporphyrin + 3 Hydrogen peroxide (R03222, EC 1.3.3.4). Catalysed by protoporphyrinogen/coproporphyrinogen III oxidase: Ppox (141524496).
10) Protoporphyrin <=> Heme. Protoporphyrin + Fe2+ <=> Heme + 2 H+ (R00310, EC 4.98.1.1). Catalysed by protoporphyrin/coproporphyrin ferrochelatase: Fech (141533816).

Reaction sequence 57
1) L-Glutamine <=> Carbamoyl phosphate. 2 ATP + L-Glutamine + HCO3- + H2O <=> 2 ADP + Orthophosphate + L-Glutamate + Carbamoyl phosphate (R00575, EC 6.3.5.5). Catalysed by carbamoyl-phosphate synthase / aspartate carbamoyltransferase / dihydroorotase: Rudimentary (141529259).
2) Carbamoyl phosphate <=> N-Carbamoyl-L-aspartate. Carbamoyl phosphate + L-Aspartate <=> Orthophosphate + N-Carbamoyl-L-aspartate (R01397, EC 2.1.3.2). Catalysed by carbamoyl-phosphate synthase / aspartate carbamoyltransferase / dihydroorotase: Rudimentary.
3) N-Carbamoyl-L-aspartate <=> (S)-Dihydroorotate. (S)-Dihydroorotate + H2O <=> N-Carbamoyl-L-aspartate (R01993, EC 3.5.2.3). Catalysed by carbamoyl-phosphate synthase / aspartate carbamoyltransferase / dihydroorotase: Rudimentary.
4) (S)-Dihydroorotate <=> Orotate. (S)-Dihydroorotate + Quinone <=> Orotate + Hydroquinone (R01868, EC 1.3.5.2). Catalysed by dihydroorotate dehydrogenase: Dhod (141530083).
5) Orotate + 5-Phospho-alpha-D-ribose 1-diphosphate <=> Orotidine 5'-phosphate. Orotidine 5'-phosphate + Diphosphate <=> Orotate + 5-Phospho-alpha-D-ribose 1-diphosphate (R01870, EC 2.4.2.10). Catalysed by uridine monophosphate synthetase: R-l (141524684).
6) Orotidine 5'-phosphate <=> UMP. Orotidine 5'-phosphate <=> UMP + CO2 (R00965, EC 4.1.1.23). Catalysed by uridine monophosphate synthetase: R-l.

Reaction sequence 58 (genes listed for only part of it)
1) 1-Phosphatidyl-D-myo-inositol <=> (GlcNAc)1 (Ino-P)1. UDP-N-acetyl-D-glucosamine + 1-Phosphatidyl-D-myo-inositol <=> UDP + G00143 (R05916, EC 2.4.1.198). Catalysed by phosphatidylinositol N-acetylglucosaminyltransferase subunit A: Pig-a (141534796); phosphatidylinositol N-acetylglucosaminyltransferase subunit C: Pig-c (141538128); phosphatidylinositol N-acetylglucosaminyltransferase subunit Q: Pig-q (141527745); phosphatidylinositol N-acetylglucosaminyltransferase subunit P: 141535413.
2) (GlcNAc)1 (Ino-P)1 <=> (GlcN)1 (Ino-P)1. G00143 + H2O <=> G00144 + Acetate (R05917, EC 3.5.1.89). Catalysed by N-acetylglucosaminylphosphatidylinositol deacetylase: Pig-l (141535227).
3) (GlcN)1 (Ino-P)1 <=> (GlcN)1 (Ino(acyl)-P)1. Reaction R05918.
4) (GlcN)1 (Ino(acyl)-P)1 <=> (GlcN)1 (Ino(acyl)-P)1 (Man)1. Dolichyl phosphate D-mannose + G00145 <=> Dolichyl phosphate + G00146 (R05919, EC 2.4.1.-). Catalysed by GPI mannosyltransferase 1 subunit M: 141529889; GPI mannosyltransferase 1 subunit X: 141527298.
5) (GlcN)1 (Ino(acyl)-P)1 (Man)1 <=> (GlcN)1 (Ino(acyl)-P)1 (Man)2. G00146 + Dolichyl phosphate D-mannose <=> G13128 + Dolichyl phosphate (R12350, EC 2.4.1.-). Catalysed by GPI mannosyltransferase 2: Pig-v (141536750).
6) (GlcN)1 (Ino(acyl)-P)1 (Man)2 <=> (GlcN)1 (Ino(acyl)-P)1 (Man)2 (EtN)1 (P)1. G13128 + Phosphatidylethanolamine <=> G00148 + 1,2-Diacyl-sn-glycerol (R12351, EC 2.7.-.-). Catalysed by GPI ethanolamine phosphate transferase 1: 141530655.
7) (GlcN)1 (Ino(acyl)-P)1 (Man)2 (EtN)1 (P)1 <=> (GlcN)1 (Ino(acyl)-P)1 (Man)3 (EtN)1 (P)1. Dolichyl phosphate D-mannose + G00148 <=> Dolichyl phosphate + G00149 (R05922, EC 2.4.1.-). Catalysed by GPI mannosyltransferase 3: Pig-b (141530346), 141530349.
8) (GlcN)1 (Ino(acyl)-P)1 (Man)3 (EtN)1 (P)1 <=> (GlcN)1 (Ino(acyl)-P)1 (Man)3 (EtN)2 (P)2. Reaction R08107.
9) (GlcN)1 (Ino(acyl)-P)1 (Man)3 (EtN)2 (P)2 <=> (GlcN)1 (Ino(acyl)-P)1 (Man)3 (EtN)3 (P)3. Reaction R12702.

Reaction sequence 59 (genes listed for only part of it)
1) Xanthine <=> Urate. Reaction R02103 (141524711, Ry), as in step 7 of reaction sequence 8. Alternatively: Reaction R02107 (141524711, Ry), as in step 7 of reaction sequence 8.
2) Urate <=> 5-Hydroxyisourate. Urate + Oxygen + H2O <=> 5-Hydroxyisourate + Hydrogen peroxide (R02106, EC 1.7.3.3). Catalysed by urate oxidase: 141529636.
3) 5-Hydroxyisourate <=> 5-Hydroxy-2-oxo-4-ureido-2,5-dihydro-1H-imidazole-5-carboxylate. Reaction R06601.
4) 5-Hydroxy-2-oxo-4-ureido-2,5-dihydro-1H-imidazole-5-carboxylate <=> (S)-Allantoin. 5-Hydroxy-2-oxo-4-ureido-2,5-dihydro-1H-imidazole-5-carboxylate <=> (S)-Allantoin + CO2 (R06604, EC 4.1.1.97). Catalysed by 2-oxo-4-hydroxy-4-carboxy-5-ureidoimidazoline decarboxylase: 141528459.
5) (S)-Allantoin <=> Allantoate. (S)-Allantoin + H2O <=> Allantoate (R02425, EC 3.5.2.5). Catalysed by allantoinase: 141531850.

Name of this pathway: Metabolic pathways - Cotesia typhae
KEGG pathway ctyp01100
